Model Exported from COBRA Toolbox (emilpaulitz/PCM): MetaCyc:L-threonine biosynthesis
Organism: an organism or community that the file does not name
3 reactions and 3 genes.

1. H-Ser kinase (HSerK_h), EC 2.7.1.39
   Adenosine 5-triphosphate + Homoserine => Adenosine 5-diphosphate + H+, proton + O-Phosphohomoserine  (chloroplast)
   Genes: ATKyr_1_2G18720

2. O-phospho-L-homoserine phosphate-lyase (adding water;L-threonine-forming) (R01466_EXP_1), EC 4.2.3.1
   H2O, water + O-Phosphohomoserine => Orthophosphate + L-Threonine  (chloroplast)
   Genes: ATKyr_1_1G65210

3. O-phospho-L-homoserine phosphate-lyase (adding water;L-threonine-forming) (R01466_EXP_2), EC 4.2.3.1
   H2O, water + O-Phosphohomoserine => Orthophosphate + L-Threonine  (chloroplast)
   Genes: ATKyr_1_4G37140